Coenzymes and prosthetic groups in an organism or community that the file does not name
Subsystem of lane122s000720_shovill (franciscozorrilla/soil_auxo), a genome-scale metabolic model of an organism or community that the file does not name. It holds 6 reactions and 7 genes.
The model file names no subsystems; reactions are grouped by the subsystem or pathway that their identifiers have in BiGG, VMH, KEGG or MetaCyc, so a group may be only a fragment of its pathway.

- 5-amino-1-(5-phospho-D-ribosyl)imidazole + H2O => 4-Amino-5-hydroxymethyl-2-methylpyrimidine + Glycolaldehyde + 0.5 O2 + Phosphate in the cytosol. 4 amino 5 hydroxymethyl 2 methylpyrimidine synthetase, encoded by contig00001_4.
- Dethiobiotin + 2 Sulfur => Biotin + Hydrogen sulfide in the cytosol. Biotin synthase (EC 2.8.1.6), encoded by contig00001_2217.
- Fe2+ + Protoporphyrin => 2 H+ + Protoheme in the cytosol. Heme B synthesis reaction (EC 4.99.1.1), encoded by contig00001_133.
- 2 S-Adenosyl-L-methionine + Uroporphyrinogen III => 2 S-Adenosyl-L-homocysteine + 2 H+ + Dihydrosirohydrochlorin in the cytosol. Uroporphyrinogen methyltransferase (EC 2.1.1.107), encoded by contig00001_711 or contig00003_280.
- NAD+ + Dihydrosirohydrochlorin => H+ + NADH + Sirohydrochlorin in the cytosol. Sirohydrochlorin dehydrogenase  NAD (EC 1.3.1.76), encoded by contig00001_713.
- Fe2+ + Sirohydrochlorin => 2 H+ + Siroheme in the cytosol. Sirohydrochlorin ferrochetalase (EC 4.99.1.4), encoded by contig00001_712.